AGORA 1.03 Tropheryma whipplei str. Twist: Pentose and glucuronate interconversions
Organism: Tropheryma whipplei str. Twist
6 reactions and 6 genes.

reaction | equation | compartment | EC | gene rule | PMID
ABTOXy: L-arabinitol:NADP oxidoreductase | L-arabinitol + NADP+ <=> L-arabinose + H+ + NADPH | cytosol | - | g.338.peg.601 | -
ARAI: L-arabinose isomerase | L-arabinose <=> L-Ribulose | cytosol | 5.3.1.4, 5.3.1.5 | g.338.peg.948 | -
DDGLK: 2-dehydro-3-deoxygluconokinase | 2-Dehydro-3-deoxy-D-gluconate + ATP => 2-Dehydro-3-deoxy-D-gluconate 6-phosphate + ADP + H+ | cytosol | 2.7.1.178, 2.7.1.45 | 203267.1.peg.646 | -
RB5PE: L-ribulose-5-phosphate 3-epimerase | L-Ribulose 5-phosphate <=> L-Xylulose 5-phosphate | cytosol | - | 203267.1.peg.357 | -
RBP4E: L-ribulose-phosphate 4-epimerase | L-Ribulose 5-phosphate <=> D-xylulose 5-phosphate(2-) | cytosol | 5.1.3.4 | g.338.peg.906 | -
XYLI1: xylose isomerase | aldehydo-D-xylose <=> D-xylulose | cytosol | 5.3.1.5 | g.338.peg.624 | -

Genes: g.338.peg.601, g.338.peg.948, 203267.1.peg.646, 203267.1.peg.357, g.338.peg.906, g.338.peg.624